Pathway: Biosynthesis of cofactors - Streptomyces albireticuli (part 2 of 2)
KEGG pathway salj01240
Organism: Streptomyces albireticuli (Prokaryotes > Bacteria > Actinomycetota > Streptomyces)
Genes are placed on KEGG's reference pathway by orthology. The organism may not use every step.

Riboflavin biosynthesis, plants and bacteria, GTP => riboflavin/FMN/FAD (module M00125, partly present):
Step 7: 6,7-Dimethyl-8-(D-ribityl)lumazine => Riboflavin. 2 6,7-Dimethyl-8-(D-ribityl)lumazine <=> Riboflavin + 5-Amino-6-(1-D-ribitylamino)uracil (R00066, EC 2.5.1.9). Catalysed by riboflavin synthase: ribE (SMD11_5578).
Step 8: Riboflavin => FMN. ATP + Riboflavin <=> ADP + FMN (R00549, EC 2.7.1.26). Catalysed by riboflavin kinase / FMN adenylyltransferase: ribF (SMD11_1890).
Step 9: FMN => FAD. ATP + FMN <=> Diphosphate + FAD (R00161, EC 2.7.7.2). Catalysed by riboflavin kinase / FMN adenylyltransferase: ribF.

De novo pyrimidine biosynthesis, glutamine (+ PRPP) => UMP (module M00051, partly present):
Step 1: L-Glutamine => Carbamoyl phosphate. 2 ATP + L-Glutamine + HCO3- + H2O <=> 2 ADP + Orthophosphate + L-Glutamate + Carbamoyl phosphate (R00575, EC 6.3.5.5). Catalysed by carbamoyl-phosphate synthase large subunit: carB (SMD11_5551); carbamoyl-phosphate synthase small subunit: carA (SMD11_5550).
Step 2: Carbamoyl phosphate => N-Carbamoyl-L-aspartate. Carbamoyl phosphate + L-Aspartate <=> Orthophosphate + N-Carbamoyl-L-aspartate (R01397, EC 2.1.3.2). Catalysed by aspartate carbamoyltransferase catalytic subunit: pyrB (SMD11_5547).
Step 3: N-Carbamoyl-L-aspartate => (S)-Dihydroorotate. (S)-Dihydroorotate + H2O <=> N-Carbamoyl-L-aspartate (R01993, EC 3.5.2.3). Catalysed by dihydroorotase: SMD11_5548.
Step 4: (S)-Dihydroorotate => Orotate. (S)-Dihydroorotate + Quinone <=> Orotate + Hydroquinone (R01868, EC 1.3.5.2). Catalysed by dihydroorotate dehydrogenase: SMD11_5552.
Step 5: Orotate + 5-Phospho-alpha-D-ribose 1-diphosphate => Orotidine 5'-phosphate. Orotidine 5'-phosphate + Diphosphate <=> Orotate + 5-Phospho-alpha-D-ribose 1-diphosphate (R01870, EC 2.4.2.10). Catalysed by orotate phosphoribosyltransferase: pyrE (SMD11_3605).
Step 6: Orotidine 5'-phosphate => UMP. Orotidine 5'-phosphate <=> UMP + CO2 (R00965, EC 4.1.1.23). Catalysed by orotidine-5'-phosphate decarboxylase: pyrF (SMD11_5553).

Ubiquinone biosynthesis, prokaryotes, chorismate (+ polyprenyl-PP) => ubiquinol (module M00117, partly present):
Step 1: Chorismate <=> 4-Hydroxybenzoate. 4-Hydroxybenzoate + Pyruvate <=> Chorismate (R01302, EC 4.1.3.40). Catalysed by chorismate lyase / 3-hydroxybenzoate synthase: SMD11_2789.
Step 2: 4-Hydroxybenzoate + all-trans-Polyprenyl diphosphate => 4-Hydroxy-3-polyprenylbenzoate. all-trans-Polyprenyl diphosphate + 4-Hydroxybenzoate <=> 4-Hydroxy-3-polyprenylbenzoate + Diphosphate (R05000, EC 2.5.1.39). Catalysed by 4-hydroxybenzoate polyprenyltransferase: ubiA (SMD11_3738).
Step 3: 4-Hydroxy-3-polyprenylbenzoate => 2-Polyprenylphenol. 2-Polyprenylphenol + CO2 <=> 4-Hydroxy-3-polyprenylbenzoate (R04985, EC 4.1.1.98). Catalysed by 4-hydroxy-3-polyprenylbenzoate decarboxylase: SMD11_3737; flavin prenyltransferase: ubiX (SMD11_3740), SMD11_6230.
Step 4: 2-Polyprenylphenol => 2-Polyprenyl-6-hydroxyphenol. Reaction R08768. No gene is listed for this step.
Step 5: 2-Polyprenyl-6-hydroxyphenol => 2-Polyprenyl-6-methoxyphenol. 2-Polyprenyl-6-hydroxyphenol + S-Adenosyl-L-methionine <=> 2-Polyprenyl-6-methoxyphenol + S-Adenosyl-L-homocysteine (R08769, EC 2.1.1.222). Catalysed by 2-polyprenyl-6-hydroxyphenyl methylase / 3-demethylubiquinone-9 3-methyltransferase: ubiG (SMD11_1604).
Step 6: 2-Polyprenyl-6-methoxyphenol => 2-Methoxy-6-all-trans-polyprenyl-1,4-benzoquinol. Reaction R12658. No gene is listed for this step.
Step 7: 2-Methoxy-6-all-trans-polyprenyl-1,4-benzoquinol => 5-Methoxy-2-methyl-3-(all-trans-polyprenyl)benzene-1,4-diol. S-Adenosyl-L-methionine + 2-Methoxy-6-all-trans-polyprenyl-1,4-benzoquinol <=> S-Adenosyl-L-homocysteine + 5-Methoxy-2-methyl-3-(all-trans-polyprenyl)benzene-1,4-diol (R09737, EC 2.1.1.201). Catalysed by demethylmenaquinone methyltransferase / 2-methoxy-6-polyprenyl-1,4-benzoquinol methylase: ubiE (SMD11_3757).
Step 8: 5-Methoxy-2-methyl-3-(all-trans-polyprenyl)benzene-1,4-diol => 3-Demethylubiquinol. Reaction R12067. No gene is listed for this step.
Step 9: 3-Demethylubiquinol => Ubiquinol. S-Adenosyl-L-methionine + 3-Demethylubiquinol <=> S-Adenosyl-L-homocysteine + Ubiquinol (R12657, EC 2.1.1.64). Catalysed by 2-polyprenyl-6-hydroxyphenyl methylase / 3-demethylubiquinone-9 3-methyltransferase: ubiG.

Pimeloyl-ACP biosynthesis, BioC-BioH pathway, malonyl-ACP => pimeloyl-ACP (module M00572, partly present):
Step 1: Malonyl-[acyl-carrier protein] => Malonyl-[acp] methyl ester. Reaction R09543. No gene is listed for this step.
Step 2: Malonyl-[acp] methyl ester => 3-Ketoglutaryl-[acp] methyl ester. Malonyl-[acp] methyl ester + Malonyl-[acyl-carrier protein] <=> 3-Ketoglutaryl-[acp] methyl ester + CO2 + Acyl-carrier protein (R10115, EC 2.3.1.179). Catalysed by 3-oxoacyl-[acyl-carrier-protein] synthase II: fabF (SMD11_1589), SMD11_1590, fabF (SMD11_1592), fabF (SMD11_2793), SMD11_3337, SMD11_3338, fabF (SMD11_4701), SMD11_5956, fabF (SMD11_6596), fabF (SMD11_6638).
Step 3: 3-Ketoglutaryl-[acp] methyl ester => 3-Hydroxyglutaryl-[acp] methyl ester. 3-Ketoglutaryl-[acp] methyl ester + NADPH + H+ <=> 3-Hydroxyglutaryl-[acp] methyl ester + NADP+ (R10116, EC 1.1.1.100). Catalysed by 3-oxoacyl-[acyl-carrier protein] reductase: SMD11_0463, fabG (SMD11_1594), SMD11_3334, fabG (SMD11_5163), fabG (SMD11_5182), fabG (SMD11_5733), fabG (SMD11_5954), SMD11_6227, fabG (SMD11_6814), fabG (SMD11_6833).
Step 4: 3-Hydroxyglutaryl-[acp] methyl ester => Enoylglutaryl-[acp] methyl ester. 3-Hydroxyglutaryl-[acp] methyl ester <=> Enoylglutaryl-[acp] methyl ester + H2O (R10117, EC 4.2.1.59). Catalysed by 3-hydroxyacyl-[acyl-carrier-protein] dehydratase: SMD11_1591, SMD11_1593.
Step 5: Enoylglutaryl-[acp] methyl ester => Glutaryl-[acp] methyl ester. Reaction R10118. No gene is listed for this step.
Step 6: Glutaryl-[acp] methyl ester => 3-Ketopimeloyl-[acp] methyl ester. Glutaryl-[acp] methyl ester + Malonyl-[acyl-carrier protein] <=> 3-Ketopimeloyl-[acp] methyl ester + CO2 + Acyl-carrier protein (R10119, EC 2.3.1.179). Catalysed by 3-oxoacyl-[acyl-carrier-protein] synthase II: fabF, SMD11_1590, SMD11_3337, SMD11_3338, SMD11_5956.
Step 7: 3-Ketopimeloyl-[acp] methyl ester => 3-Hydroxypimeloyl-[acp] methyl ester. 3-Ketopimeloyl-[acp] methyl ester + NADPH + H+ <=> 3-Hydroxypimeloyl-[acp] methyl ester + NADP+ (R10120, EC 1.1.1.100). Catalysed by 3-oxoacyl-[acyl-carrier protein] reductase: SMD11_0463, fabG, SMD11_3334, SMD11_6227.
Step 8: 3-Hydroxypimeloyl-[acp] methyl ester => Enoylpimeloyl-[acp] methyl ester. 3-Hydroxypimeloyl-[acp] methyl ester <=> Enoylpimeloyl-[acp] methyl ester + H2O (R10121, EC 4.2.1.59). Catalysed by 3-hydroxyacyl-[acyl-carrier-protein] dehydratase: SMD11_1591, SMD11_1593.
Step 9: Enoylpimeloyl-[acp] methyl ester => Pimeloyl-[acyl-carrier protein] methyl ester. Reaction R10122. No gene is listed for this step.
Step 10: Pimeloyl-[acyl-carrier protein] methyl ester => Pimeloyl-[acyl-carrier protein]. Reaction R09725. No gene is listed for this step.

NAD biosynthesis, tryptophan => quinolinate => NAD (module M00912, partly present):
Step 1: L-Tryptophan => L-Formylkynurenine. L-Tryptophan + Oxygen <=> L-Formylkynurenine (R00678, EC 1.13.11.11). Catalysed by tryptophan 2,3-dioxygenase: SMD11_3609.
Step 2: L-Formylkynurenine => L-Kynurenine. Reaction R01959. No gene is listed for this step.
Step 3: L-Kynurenine => 3-Hydroxy-L-kynurenine. Reaction R01960. No gene is listed for this step.
Step 4: 3-Hydroxy-L-kynurenine => 3-Hydroxyanthranilate. 3-Hydroxy-L-kynurenine + H2O <=> 3-Hydroxyanthranilate + L-Alanine (R02668, EC 3.7.1.3). Catalysed by kynureninase: SMD11_3610.
Step 5: 3-Hydroxyanthranilate => 2-Amino-3-carboxymuconate semialdehyde. Reaction R02665. No gene is listed for this step.
Step 6: 2-Amino-3-carboxymuconate semialdehyde => Quinolinate. Quinolinate + H2O <=> 2-Amino-3-carboxymuconate semialdehyde (R04293). Non-enzymatic.
Step 7: Quinolinate => Nicotinate D-ribonucleotide. Reaction R03348 (nadB), as in step 3 of module M00115.
Step 8: Nicotinate D-ribonucleotide => Deamino-NAD+. Reaction R03005 (nadD), as in step 4 of module M00115.
Step 9: Deamino-NAD+ => NAD+. Reaction R00189 (nadE), as in step 5 of module M00115. Alternatively: Reaction R00257 (SMD11_4833), as in step 5 of module M00115.

Thiamine biosynthesis, prokaryotes, AIR (+ DXP/glycine) => TMP/TPP (module M00895, partly present):
Step 1: Sulfur-carrier protein => Adenylyl-[sulfur-carrier protein]. Reaction R07459. No gene is listed for this step.
Step 2: Adenylyl-[sulfur-carrier protein] => Thiocarboxy-[sulfur-carrier protein]. Reaction R07461. No gene is listed for this step.
Step 3: New starting compound: Glycine => Iminoglycine. Glycine + Oxygen <=> Iminoglycine + Hydrogen peroxide (R07463, EC 1.4.3.19). Catalysed by glycine oxidase: SMD11_0210, thiO (SMD11_4946).
Step 4: 1-Deoxy-D-xylulose 5-phosphate + Iminoglycine + Thiocarboxy-[sulfur-carrier protein] => 2-[(2R,5Z)-2-Carboxy-4-methylthiazol-5(2H)-ylidene]ethyl phosphate. 1-Deoxy-D-xylulose 5-phosphate + Iminoglycine + Thiocarboxy-[sulfur-carrier protein] <=> 2-[(2R,5Z)-2-Carboxy-4-methylthiazol-5(2H)-ylidene]ethyl phosphate + Sulfur-carrier protein + 2 H2O (R10247, EC 2.8.1.10). Catalysed by thiazole synthase: thiG (SMD11_4944).
Step 5: 2-[(2R,5Z)-2-Carboxy-4-methylthiazol-5(2H)-ylidene]ethyl phosphate => 2-(2-Carboxy-4-methylthiazol-5-yl)ethyl phosphate. Reaction R09977. No gene is listed for this step.
Step 6: New starting compound: Aminoimidazole ribotide => 4-Amino-2-methyl-5-(phosphooxymethyl)pyrimidine. Aminoimidazole ribotide + S-Adenosyl-L-methionine <=> 4-Amino-2-methyl-5-(phosphooxymethyl)pyrimidine + 5'-Deoxyadenosine + L-Methionine + Formate + CO (R03472, EC 4.1.99.17). Catalysed by phosphomethylpyrimidine synthase: thiC (SMD11_3384).
Step 7: 4-Amino-2-methyl-5-(phosphooxymethyl)pyrimidine => 4-Amino-5-hydroxymethyl-2-methylpyrimidine diphosphate. ATP + 4-Amino-2-methyl-5-(phosphooxymethyl)pyrimidine <=> ADP + 4-Amino-5-hydroxymethyl-2-methylpyrimidine diphosphate (R04509, EC 2.7.4.7). Catalysed by hydroxymethylpyrimidine/phosphomethylpyrimidine kinase: thiD (SMD11_1995).
Step 8: 4-Amino-5-hydroxymethyl-2-methylpyrimidine diphosphate + 2-(2-Carboxy-4-methylthiazol-5-yl)ethyl phosphate => Thiamin monophosphate. 4-Amino-5-hydroxymethyl-2-methylpyrimidine diphosphate + 2-(2-Carboxy-4-methylthiazol-5-yl)ethyl phosphate <=> Thiamin monophosphate + Diphosphate + CO2 (R10712, EC 2.5.1.3). Catalysed by thiamine-phosphate pyrophosphorylase: thiE (SMD11_4949).
Step 9: Thiamin monophosphate => Thiamin diphosphate. ATP + Thiamin monophosphate <=> ADP + Thiamin diphosphate (R00617, EC 2.7.4.16). Catalysed by thiamine-monophosphate kinase: thiL (SMD11_1996).

Pantothenate biosynthesis, valine/L-aspartate => pantothenate (module M00119, partly present):
Step 1: L-Valine <=> 3-Methyl-2-oxobutanoic acid. L-Valine + 2-Oxoglutarate <=> 3-Methyl-2-oxobutanoic acid + L-Glutamate (R01214, EC 2.6.1.42). Catalysed by branched-chain amino acid aminotransferase: SMD11_2037, SMD11_5486.
Step 2: 3-Methyl-2-oxobutanoic acid => 2-Dehydropantoate. 5,10-Methylenetetrahydrofolate + 3-Methyl-2-oxobutanoic acid + H2O <=> Tetrahydrofolate + 2-Dehydropantoate (R01226, EC 2.1.2.11). Catalysed by 3-methyl-2-oxobutanoate hydroxymethyltransferase: panB (SMD11_4824).
Step 3: 2-Dehydropantoate => (R)-Pantoate. Reaction R02472. No gene is listed for this step.
Step 4: New starting compound: L-Aspartate => beta-Alanine. L-Aspartate <=> beta-Alanine + CO2 (R00489, EC 4.1.1.11). Catalysed by aspartate 1-decarboxylase: panD (SMD11_0503), panD (SMD11_2643).
Step 5: (R)-Pantoate + beta-Alanine => Pantothenate. ATP + (R)-Pantoate + beta-Alanine <=> AMP + Diphosphate + Pantothenate (R02473, EC 6.3.2.1). Catalysed by pantoate--beta-alanine ligase: panC (SMD11_3025).

Molybdenum cofactor biosynthesis, GTP => molybdenum cofactor (module M00880, partly present):
Step 1: GTP => (8S)-3',8-Cyclo-7,8-dihydroguanosine 5'-triphosphate. GTP + S-Adenosyl-L-methionine + Reduced acceptor <=> (8S)-3',8-Cyclo-7,8-dihydroguanosine 5'-triphosphate + 5'-Deoxyadenosine + L-Methionine + Acceptor (R09394, EC 4.1.99.22). Catalysed by GTP 3',8-cyclase: SMD11_5174.
Step 2: (8S)-3',8-Cyclo-7,8-dihydroguanosine 5'-triphosphate => Precursor Z. (8S)-3',8-Cyclo-7,8-dihydroguanosine 5'-triphosphate + H2O <=> Precursor Z + Diphosphate (R11372, EC 4.6.1.17). Catalysed by cyclic pyranopterin monophosphate synthase: moaC (SMD11_4027).
Step 3: Precursor Z => Molybdopterin. Precursor Z + 2 Thiocarboxy-[sulfur-carrier protein] <=> Molybdopterin + 2 Sulfur-carrier protein (R09395, EC 2.8.1.12). Catalysed by molybdopterin synthase catalytic subunit: SMD11_2347.
Step 4: Molybdopterin => Adenylated molybdopterin. Reaction R09726. No gene is listed for this step.
Step 5: Adenylated molybdopterin => Molybdoenzyme molybdenum cofactor. Adenylated molybdopterin + Molybdate <=> Molybdoenzyme molybdenum cofactor + AMP + H2O (R09735, EC 2.10.1.1). Catalysed by molybdopterin molybdotransferase: SMD11_3496, moeA (SMD11_4026).

C1-unit interconversion, prokaryotes (module M00140, partly present):
Step 1: Tetrahydrofolate => 5,10-Methylenetetrahydrofolate. 5,10-Methylenetetrahydrofolate + Glycine + H2O <=> Tetrahydrofolate + L-Serine (R00945, EC 2.1.2.1). Catalysed by glycine hydroxymethyltransferase: glyA (SMD11_2106), glyA (SMD11_2213).
Step 2: 5,10-Methylenetetrahydrofolate <=> 5,10-Methenyltetrahydrofolate. 5,10-Methylenetetrahydrofolate + NADP+ <=> 5,10-Methenyltetrahydrofolate + NADPH (R01220, EC 1.5.1.5). Catalysed by methylenetetrahydrofolate dehydrogenase (NADP+) / methenyltetrahydrofolate cyclohydrolase: folD (SMD11_2692).
Step 3: 5,10-Methenyltetrahydrofolate <=> 10-Formyltetrahydrofolate. 5,10-Methenyltetrahydrofolate + H2O <=> 10-Formyltetrahydrofolate + H+ (R01655, EC 3.5.4.9). Catalysed by methylenetetrahydrofolate dehydrogenase (NADP+) / methenyltetrahydrofolate cyclohydrolase: folD.
Step 4: 10-Formyltetrahydrofolate => Tetrahydrofolate. Reaction R00943. No gene is listed for this step.

Further reactions:
  Demethylmenaquinol => Menaquinol. Demethylmenaquinol + S-Adenosyl-L-methionine <=> Menaquinol + S-Adenosyl-L-homocysteine (R09736, EC 2.1.1.163). Catalysed by demethylmenaquinone methyltransferase / 2-methoxy-6-polyprenyl-1,4-benzoquinol methylase: ubiE.
  D-Fructose 6-phosphate => D-Mannose 6-phosphate. D-Mannose 6-phosphate <=> D-Fructose 6-phosphate (R00772, EC 5.3.1.8). Catalysed by mannose-6-phosphate isomerase: SMD11_4199.
  D-Mannose 1-phosphate => GDP-mannose. GTP + D-Mannose 1-phosphate <=> Diphosphate + GDP-mannose (R00885, EC 2.7.7.13). Catalysed by mannose-1-phosphate guanylyltransferase: SMD11_4186, SMD11_4224.
  7,8-Dihydroneopterin => 6-(Hydroxymethyl)-7,8-dihydropterin. 7,8-Dihydroneopterin <=> Glycolaldehyde + 6-(Hydroxymethyl)-7,8-dihydropterin (R03504, EC 4.1.2.25). Catalysed by 7,8-dihydroneopterin aldolase/epimerase/oxygenase: folB (SMD11_0083), folB (SMD11_3040).
  6-(Hydroxymethyl)-7,8-dihydropterin => Dihydropteroate. 6-(Hydroxymethyl)-7,8-dihydropterin + 4-Aminobenzoate <=> Dihydropteroate + H2O (R03066, EC 2.5.1.15). Catalysed by dihydropteroate synthase: SMD11_3042.
  6-Hydroxymethyl-7,8-dihydropterin diphosphate => Dihydropteroate. 6-Hydroxymethyl-7,8-dihydropterin diphosphate + 4-Aminobenzoate <=> Diphosphate + Dihydropteroate (R03067, EC 2.5.1.15). Catalysed by dihydropteroate synthase: SMD11_3042.
  Dihydropteroate => Dihydrofolate. ATP + Dihydropteroate + L-Glutamate <=> ADP + Orthophosphate + Dihydrofolate (R02237, EC 6.3.2.12, 6.3.2.17). Catalysed by dihydrofolate synthase / folylpolyglutamate synthase: folC (SMD11_4531).
  D-Glucose 1-phosphate => UDP-glucose. UTP + D-Glucose 1-phosphate <=> Diphosphate + UDP-glucose (R00289, EC 2.7.7.9). Catalysed by UTP--glucose-1-phosphate uridylyltransferase: SMD11_4025.
  UDP-glucose => UDP-glucuronate. UDP-glucose + H2O + 2 NAD+ <=> UDP-glucuronate + 2 NADH + 2 H+ (R00286, EC 1.1.1.22). Catalysed by UDPglucose 6-dehydrogenase: SMD11_4174, SMD11_6452.
  2-Oxo-3-hydroxy-4-phosphobutanoate <=> O-Phospho-4-hydroxy-L-threonine. O-Phospho-4-hydroxy-L-threonine + 2-Oxoglutarate <=> 2-Oxo-3-hydroxy-4-phosphobutanoate + L-Glutamate (R05085, EC 2.6.1.52). Catalysed by phosphoserine aminotransferase: serC (SMD11_2785).
  Pyridoxine phosphate => Pyridoxal phosphate. Pyridoxine phosphate + Oxygen <=> Hydrogen peroxide + Pyridoxal phosphate (R00278, EC 1.4.3.5). Catalysed by pyridoxamine 5'-phosphate oxidase: pdxH (SMD11_2771).
  (2S)-2-Phospholactate => (2S)-Lactyl-2-diphospho-5'-guanosine. (2S)-2-Phospholactate + GTP <=> (2S)-Lactyl-2-diphospho-5'-guanosine + Diphosphate (R09397, EC 2.7.7.68). Catalysed by 2-phospho-L-lactate/phosphoenolpyruvate guanylyltransferase: cofC (SMD11_2002).
  (2S)-Lactyl-2-diphospho-5'-guanosine + 7,8-Didemethyl-8-hydroxy-5-deazariboflavin => Coenzyme F420-0. 7,8-Didemethyl-8-hydroxy-5-deazariboflavin + (2S)-Lactyl-2-diphospho-5'-guanosine <=> Coenzyme F420-0 + GMP (R09398, EC 2.7.8.28). Catalysed by LPPG:FO 2-phospho-L-lactate transferase: cofD (SMD11_4189).
  3-Aminopropanal => beta-Alanine. 3-Aminopropanal + NAD+ + H2O <=> beta-Alanine + NADH + H+ (R00904, EC 1.2.1.3). Catalysed by aldehyde dehydrogenase (NAD+): SMD11_0431, SMD11_2586, SMD11_3058, SMD11_4764, SMD11_5313.
  8-Amino-7-(carboxyamino)nonanoate => Dethiobiotin. 8-Amino-7-(carboxyamino)nonanoate + ATP <=> Dethiobiotin + ADP + Orthophosphate (R12934, EC 6.3.3.3). Catalysed by dethiobiotin synthetase: bioD.
  D-Ribose 5-phosphate + D-Glyceraldehyde 3-phosphate + L-Glutamine => Pyridoxal phosphate. D-Ribose 5-phosphate + D-Glyceraldehyde 3-phosphate + L-Glutamine <=> Pyridoxal phosphate + L-Glutamate + 3 H2O + Orthophosphate (R10089, EC 4.3.3.6). Catalysed by pyridoxal 5'-phosphate synthase pdxS subunit: pdxS (SMD11_5511); pyridoxal 5'-phosphate synthase pdxT subunit: pdxT (SMD11_5512).
  7,8-Dihydroneopterin 3'-triphosphate => 7,8-Dihydroneopterin. 7,8-Dihydroneopterin 3'-triphosphate + 3 H2O <=> 7,8-Dihydroneopterin + 3 Orthophosphate (R04620, EC 3.1.3.1). Catalysed by alkaline phosphatase D: phoD (SMD11_0254), phoD (SMD11_4812), phoD (SMD11_4986), phoD (SMD11_5813).
  Chorismate => 4-Amino-4-deoxychorismate. Chorismate + L-Glutamine <=> 4-Amino-4-deoxychorismate + L-Glutamate (R01716, EC 2.6.1.85). Catalysed by para-aminobenzoate synthetase component II: pabA (SMD11_3461); para-aminobenzoate synthetase component I: pabB (SMD11_5485); para-aminobenzoate synthetase: pabAB (SMD11_1732).
  Phylloquinone => Phylloquinol. Phylloquinone + NADH + H+ <=> Phylloquinol + NAD+ (R03816, EC 1.6.5.2). Catalysed by NAD(P)H dehydrogenase (quinone): SMD11_3405; NAD(P)H dehydrogenase (quinone): wrbA (SMD11_0689), SMD11_1719, SMD11_3257.
  Heme => Heme O. Heme + H2O + trans,trans-Farnesyl diphosphate <=> Heme O + Diphosphate (R07411, EC 2.5.1.141). Catalysed by heme o synthase: cyoE (SMD11_5102), cyoE (SMD11_6909).
  Heme O => Heme A. Heme O + H2O + 2 Acceptor <=> Heme A + 2 Reduced acceptor (R07412, EC 1.17.99.9). Catalysed by heme a synthase: SMD11_5105.
  GTP => 7,8-Dihydroneopterin 3'-triphosphate. GTP + H2O <=> 7,8-Dihydroneopterin 3'-triphosphate + Formate (R00424, EC 3.5.4.16). Catalysed by GTP cyclohydrolase IA: SMD11_3045.
  4-Methyl-5-(2-phosphooxyethyl)thiazole + 4-Amino-5-hydroxymethyl-2-methylpyrimidine diphosphate => Thiamin monophosphate. 4-Amino-5-hydroxymethyl-2-methylpyrimidine diphosphate + 4-Methyl-5-(2-phosphooxyethyl)thiazole <=> Diphosphate + Thiamin monophosphate (R03223, EC 2.5.1.3). Catalysed by thiamine-phosphate pyrophosphorylase: thiE.
  Menaquinone => Menaquinol. Menaquinone + H+ + NADH <=> Menaquinol + NAD+ (R02964, EC 1.6.5.2). Catalysed by NAD(P)H dehydrogenase (quinone): SMD11_3405; NAD(P)H dehydrogenase (quinone): wrbA, SMD11_1719, SMD11_3257.
  NAD+ => NADP+. ATP + NAD+ <=> ADP + NADP+ (R00104, EC 2.7.1.23). Catalysed by NAD+ kinase: ppnK (SMD11_5224).
  Tetrahydrofolate <=> THF-L-glutamate. ATP + Tetrahydrofolate + L-Glutamate <=> ADP + Orthophosphate + THF-L-glutamate (R00942, EC 6.3.2.17). Catalysed by dihydrofolate synthase / folylpolyglutamate synthase: folC.
  4-Amino-5-hydroxymethyl-2-methylpyrimidine => 4-Amino-2-methyl-5-(phosphooxymethyl)pyrimidine. ATP + 4-Amino-5-hydroxymethyl-2-methylpyrimidine <=> ADP + 4-Amino-2-methyl-5-(phosphooxymethyl)pyrimidine (R03471, EC 2.7.1.49). Catalysed by hydroxymethylpyrimidine/phosphomethylpyrimidine kinase: thiD.
  Enzyme N6-(dihydrolipoyl)lysine <=> Enzyme N6-(lipoyl)lysine. Enzyme N6-(dihydrolipoyl)lysine + NAD+ <=> Enzyme N6-(lipoyl)lysine + NADH + H+ (R07618, EC 1.8.1.4). Catalysed by dihydrolipoyl dehydrogenase: SMD11_1501, SMD11_4881.
  L-Methionine => S-Adenosyl-L-methionine. Orthophosphate + Diphosphate + S-Adenosyl-L-methionine <=> ATP + L-Methionine + H2O (R00177, EC 2.5.1.6). Catalysed by S-adenosylmethionine synthetase: metK (SMD11_5558), metK (SMD11_6761).
  Nicotinamide => Nicotinate. Nicotinamide + H2O <=> Nicotinate + Ammonia (R01268, EC 3.5.1.19). Catalysed by nicotinamidase/pyrazinamidase: pncA (SMD11_4292).
  Nicotinate => Nicotinate D-ribonucleotide. Nicotinate D-ribonucleotide + Diphosphate + ADP + Orthophosphate <=> Nicotinate + 5-Phospho-alpha-D-ribose 1-diphosphate + ATP + H2O + H+ (R01724, EC 6.3.4.21). Catalysed by nicotinate phosphoribosyltransferase: pncB (SMD11_1034), pncB (SMD11_4294).
  Cob(I)alamin => Cobamide coenzyme. ATP + Cob(I)alamin <=> Triphosphate + Cobamide coenzyme (R01492, EC 2.5.1.17). Catalysed by cob(I)alamin adenosyltransferase: SMD11_2197; cob(I)alamin adenosyltransferase: SMD11_5142.
  3-(4-Hydroxyphenyl)pyruvate => Homogentisate. 3-(4-Hydroxyphenyl)pyruvate + Oxygen <=> Homogentisate + CO2 (R02521, EC 1.13.11.27). Catalysed by 4-hydroxyphenylpyruvate dioxygenase: SMD11_4283.
  L-Cysteine => [Enzyme]-S-sulfanylcysteine. [Enzyme]-cysteine + L-Cysteine <=> [Enzyme]-S-sulfanylcysteine + L-Alanine (R07460, EC 2.8.1.7). Catalysed by cysteine desulfurase: iscS (SMD11_2091), iscS (SMD11_4903).
  Octanoic acid => [Lipoyl-carrier protein E2]-N6-octanoyl-L-lysine. ATP + Octanoic acid + Lipoyl-carrier protein E2 <=> [Lipoyl-carrier protein E2]-N6-octanoyl-L-lysine + AMP + Diphosphate (R12429, EC 6.3.1.20). Catalysed by lipoate---protein ligase: lplA (SMD11_1361).
  THF-polyglutamate <=> THF-polyglutamate. ATP + THF-polyglutamate(n) + L-Glutamate <=> ADP + Orthophosphate + THF-polyglutamate(n+1) (R04241, EC 6.3.2.17). Catalysed by dihydrofolate synthase / folylpolyglutamate synthase: folC.

Other genes on the map:
  folK (SMD11_3039): 2-amino-4-hydroxy-6-hydroxymethyldihydropteridine pyrophosphokinase [K00950; EC 2.7.6.3]

Modules complete in this genome:
  Adenine ribonucleotide biosynthesis, IMP => ADP,ATP (M00049)
  Pyrimidine ribonucleotide biosynthesis, UMP => UDP/UTP,CDP/CTP (M00052)
  NAD biosynthesis, aspartate => quinolinate => NAD (M00115)
  Glutathione biosynthesis, glutamate => glutathione (M00118)
  Coenzyme A biosynthesis, pantothenate => CoA (M00120)
  Heme biosynthesis, plants and bacteria, glutamate => heme (M00121)
  Cobalamin biosynthesis, cobyrinate a,c-diamide => cobalamin (M00122)
  Biotin biosynthesis, pimeloyl-ACP/CoA => biotin (M00123)
  Siroheme biosynthesis, glutamyl-tRNA => siroheme (M00846)
  Lipoic acid biosynthesis, plants and bacteria, octanoyl-ACP => dihydrolipoyl-E2/H (M00881)
  Heme biosynthesis, bacteria, glutamyl-tRNA => coproporphyrin III => heme (M00926)
  Pyridoxal phosphate biosynthesis, R5P + glyceraldehyde-3P + glutamine => pyridoxal-P (M00916)
  Menaquinone biosynthesis, futalosine pathway (M00930)
